Redox Metabolism in an organism or community that the file does not name
Subsystem of SRR9275041.asm1 (Gibbons-Lab/2021_microbiome_course_data), a genome-scale metabolic model of an organism or community that the file does not name. It holds 5 reactions and 5 genes.
The model file names no subsystems; reactions are grouped by the subsystem or pathway that their identifiers have in BiGG, VMH, KEGG or MetaCyc, so a group may be only a fragment of its pathway.

- Formaldehyde + H2O + NAD+ => Formate + 2 H+ + NADH in the cytosol. Aldehyde dehydrogenase  formaldehyde  NAD (EC 1.2.1.46), encoded by k141_61_55 or k141_63_48 or k141_63_83. Rhea 16425, 16426; KEGG R00604; MetaNetX MNXR95732.
- ATP + CoA + Formate <=> AMP + Formyl-CoA(4-) + Diphosphate in the cytosol. FORMCOAL, no gene assigned. MetaNetX MNXR99618.
- Formyl-CoA(4-) + H2O => CoA + Formate + H+ in the cytosol. Formyl coa hydrolase (EC 3.1.2.10), encoded by k141_28_41. Rhea 19741, 19742; KEGG R00521; MetaNetX MNXR99473.
- Carboxymycobactin T (R=8 carbon, final carbon is carboxyl group) [cytosol] + Iron (Fe3+) [extracellular space] => Iron(III) chelated carboxymycobactin T (R=8 carbon, final carbon is carboxyl group) [cytosol]. CMCBTFL, encoded by k141_52_32. MetaNetX MNXR96798.
- Iron(III) chelated carboxymycobactin T (R=8 carbon, final carbon is carboxyl group) => Carboxymycobactin T (R=8 carbon, final carbon is carboxyl group) + Iron (Fe3+) + H+ in the cytosol. CMCBTFU, encoded by k141_52_32. MetaNetX MNXR96799.

Genes: k141_61_55, k141_63_48, k141_63_83, k141_52_32, k141_28_41